AGORA2 Staphylococcus aureus M1556: Pyrimidine catabolism
Organism: Staphylococcus aureus M1556
10 reactions and 4 genes.

1. DCMP Deaminase, EC 3.5.4.12
   dCMP + H2O + H+ <=> dUMP + Ammonium  (cytosol)
   Genes: UEM_RS11385
   Rhea 22927; KEGG R01663; MetaNetX MNXR97185

2. 5-Nucleotidase (dUMP), EC 3.1.3.5, 3.1.3.89
   dUMP + H2O => Deoxyuridine + phosphate  (cytosol)
   Genes: UEM_RS17400
   Rhea 29358; KEGG R02102; MetaNetX MNXR102028

3. 5-Nucleotidase (UMP), EC 3.1.3.5
   H2O + UMP => phosphate + Uridine  (cytosol)
   Genes: UEM_RS17400
   Rhea 29362; KEGG R00963; MetaNetX MNXR102032

4. Pyrimidine-Nucleoside Phosphorylase (Uracil), EC 2.4.2.2, 2.4.2.3
   phosphate + Uridine <=> alpha-D-Ribose 1-phosphate + uracil  (cytosol)
   Genes: UEM_RS14445
   Rhea 24391; KEGG R01876; MetaNetX MNXR103377

5. pyrimidine nucleoside phosphorylase cytosine, EC 2.4.2.2
   cytosine + alpha-D-Ribose 1-phosphate <=> Cytidine + phosphate  (cytosol)
   Genes: UEM_RS14445
   MetaNetX MNXR4547

6. Cytidine Deaminase, EC 3.5.4.5
   Cytidine + H2O + H+ => Ammonium + Uridine  (cytosol)
   Genes: UEM_RS11240
   Rhea 16072; KEGG R01878; MetaNetX MNXR97039

7. 5-Nucleotidase (dCMP), EC 3.1.3.5, 3.1.3.89
   dCMP + H2O => Deoxycytidine + phosphate  (cytosol)
   Genes: UEM_RS17400
   Rhea 29366; KEGG R01664; MetaNetX MNXR102033

8. Deoxycytidine Deaminase, EC 3.5.4.5
   Deoxycytidine + H2O + H+ => Deoxyuridine + Ammonium  (cytosol)
   Genes: UEM_RS11240
   Rhea 13436; KEGG R02485; MetaNetX MNXR97207

9. 5-Nucleotidase (CMP), EC 3.1.3.5, 3.1.3.91
   CMP + H2O => Cytidine + phosphate  (cytosol)
   Genes: UEM_RS17400
   Rhea 29370; KEGG R00511; MetaNetX MNXR102034

10. 5-Nucleotidase (dTMP), EC 3.1.3.35, 3.1.3.5, 3.1.3.89
   dTMP + H2O => phosphate + Thymidine  (cytosol)
   Genes: UEM_RS17400
   Rhea 11083; KEGG R01569; MetaNetX MNXR102035